A KEGG organism pathway
Organism: Staphylococcus aureus subsp. aureus MSSA476 (MSSA) (Prokaryotes > Bacteria > Bacilli > Staphylococcus) (part 4 of 6)
Derived from the reference map by orthology, which does not show that the pathway is active here.

Reaction sequence 61:
(2) Nitrite <=> Ammonia. Ammonia + 3 NAD+ + 2 H2O <=> Nitrite + 3 NADH + 3 H+ (R00787, EC 1.7.1.4). Catalysed by nitrite reductase [NAD(P)H] small subunit: SAS2290; nitrite reductase [NAD(P)H] large subunit: SAS2291. Alternatively: Ammonia + 3 NADP+ + 2 H2O <=> Nitrite + 3 NADPH + 3 H+ (R00789, EC 1.7.1.4). Catalysed by nitrite reductase [NAD(P)H] small subunit: SAS2290; nitrite reductase [NAD(P)H] large subunit: SAS2291.

Reaction sequence 62 (genes listed for only part of it):
(1) Triacylglycerol <=> 1,2-Diacyl-sn-glycerol. Triacylglycerol + H2O <=> 1,2-Diacyl-sn-glycerol + Fatty acid (R02250, EC 3.1.1.3). Catalysed by triacylglycerol lipase: SAS0297, SAS2556.
(2) 1,2-Diacyl-sn-glycerol <=> 1-Acylglycerol. 1,2-Diacyl-sn-glycerol + H2O <=> 1-Acylglycerol + Fatty acid (R02687, EC 3.1.1.3). Catalysed by triacylglycerol lipase: SAS0297, SAS2556.
(3) 1-Acylglycerol <=> Glycerol. Reaction R01351. No gene is listed for this step.

Reaction sequence 63 (genes listed for only part of it):
(1) D-Galactose <=> alpha-D-Galactose (R10619, EC 5.1.3.3). Catalysed by aldose 1-epimerase: SAS2230.
(2) alpha-D-Galactose <=> alpha-D-Galactose 1-phosphate. Reaction R01092. No gene is listed for this step.
(3) alpha-D-Galactose 1-phosphate + UDP-glucose <=> UDP-alpha-D-galactose + D-Glucose 1-phosphate. Reaction R00955. No gene is listed for this step.
(4) UDP-alpha-D-galactose <=> UDP-glucose. UDP-glucose <=> UDP-alpha-D-galactose (R00291, EC 5.1.3.2). Catalysed by UDP-glucose 4-epimerase: SAS0102.

Further reactions:
  (S)-3-Hydroxyhexadecanoyl-CoA <=> 3-Oxopalmitoyl-CoA. (S)-3-Hydroxyhexadecanoyl-CoA + NAD+ <=> 3-Oxopalmitoyl-CoA + NADH + H+ (R04737, EC 1.1.1.35). Catalysed by 3-hydroxyacyl-CoA dehydrogenase: SAS0208.
  3-Oxopalmitoyl-CoA <=> Tetradecanoyl-CoA + Acetyl-CoA. Tetradecanoyl-CoA + Acetyl-CoA <=> CoA + 3-Oxopalmitoyl-CoA (R03991, EC 2.3.1.16). Catalysed by acetyl-CoA acyltransferase: SAS0207.
  (S)-3-Hydroxytetradecanoyl-CoA <=> 3-Oxotetradecanoyl-CoA. (S)-3-Hydroxytetradecanoyl-CoA + NAD+ <=> 3-Oxotetradecanoyl-CoA + NADH (R04739, EC 1.1.1.35). Catalysed by 3-hydroxyacyl-CoA dehydrogenase: SAS0208.
  3-Oxotetradecanoyl-CoA <=> Lauroyl-CoA + Acetyl-CoA. Lauroyl-CoA + Acetyl-CoA <=> CoA + 3-Oxotetradecanoyl-CoA (R03858, EC 2.3.1.16). Catalysed by acetyl-CoA acyltransferase: SAS0207.
  (S)-3-Hydroxydodecanoyl-CoA <=> 3-Oxododecanoyl-CoA. (S)-3-Hydroxydodecanoyl-CoA + NAD+ <=> 3-Oxododecanoyl-CoA + NADH + H+ (R04741, EC 1.1.1.35). Catalysed by 3-hydroxyacyl-CoA dehydrogenase: SAS0208.
  3-Oxododecanoyl-CoA <=> Decanoyl-CoA + Acetyl-CoA. Decanoyl-CoA + Acetyl-CoA <=> CoA + 3-Oxododecanoyl-CoA (R04742, EC 2.3.1.16). Catalysed by acetyl-CoA acyltransferase: SAS0207.
  (S)-Hydroxydecanoyl-CoA <=> 3-Oxodecanoyl-CoA. (S)-Hydroxydecanoyl-CoA + NAD+ <=> 3-Oxodecanoyl-CoA + NADH + H+ (R04743, EC 1.1.1.35). Catalysed by 3-hydroxyacyl-CoA dehydrogenase: SAS0208.
  3-Oxodecanoyl-CoA <=> Octanoyl-CoA + Acetyl-CoA. Octanoyl-CoA + Acetyl-CoA <=> CoA + 3-Oxodecanoyl-CoA (R03778, EC 2.3.1.16). Catalysed by acetyl-CoA acyltransferase: SAS0207.
  (S)-3-Hydroxyoctanoyl-CoA <=> 3-Oxooctanoyl-CoA. (S)-3-Hydroxyoctanoyl-CoA + NAD+ <=> 3-Oxooctanoyl-CoA + NADH + H+ (R04745, EC 1.1.1.35). Catalysed by 3-hydroxyacyl-CoA dehydrogenase: SAS0208.
  3-Oxooctanoyl-CoA <=> Hexanoyl-CoA + Acetyl-CoA. Hexanoyl-CoA + Acetyl-CoA <=> CoA + 3-Oxooctanoyl-CoA (R04747, EC 2.3.1.16). Catalysed by acetyl-CoA acyltransferase: SAS0207.
  (S)-Hydroxyhexanoyl-CoA <=> 3-Oxohexanoyl-CoA. (S)-Hydroxyhexanoyl-CoA + NAD+ <=> 3-Oxohexanoyl-CoA + NADH + H+ (R04748, EC 1.1.1.35). Catalysed by 3-hydroxyacyl-CoA dehydrogenase: SAS0208.
  3-Oxohexanoyl-CoA <=> Butanoyl-CoA + Acetyl-CoA. Acetyl-CoA + Butanoyl-CoA <=> CoA + 3-Oxohexanoyl-CoA (R01177, EC 2.3.1.16, 2.3.1.9). Catalysed by acetyl-CoA C-acetyltransferase: SAS0330, SAS0534; acetyl-CoA acyltransferase: SAS0207.
  (S)-3-Hydroxybutanoyl-CoA <=> Acetoacetyl-CoA. (S)-3-Hydroxybutanoyl-CoA + NAD+ <=> Acetoacetyl-CoA + NADH + H+ (R01975, EC 1.1.1.35). Catalysed by 3-hydroxyacyl-CoA dehydrogenase: SAS0208.
  Propenoyl-CoA <=> Propanoyl-CoA. Propanoyl-CoA + NADP+ <=> Propenoyl-CoA + NADPH + H+ (R00919, EC 1.3.1.-). Catalysed by acrylyl-CoA reductase (NADPH): SAS2261.
  Catechol <=> 2-Hydroxymuconate semialdehyde. Catechol + Oxygen <=> 2-Hydroxymuconate semialdehyde (R00816, EC 1.13.11.2). Catalysed by catechol 2,3-dioxygenase: SAS1128.
  2-Hydroxymuconate <=> gamma-Oxalocrotonate (R03966, EC 5.3.2.6). Catalysed by 4-oxalocrotonate tautomerase: SAS1303.
  Acetaldehyde <=> Acetyl-CoA. Acetaldehyde + CoA + NAD+ <=> Acetyl-CoA + NADH + H+ (R00228, EC 1.2.1.10). Catalysed by acetaldehyde dehydrogenase / alcohol dehydrogenase: SAS0123.
  4-Methylcatechol <=> 2-Hydroxy-5-methyl-cis,cis-muconic semialdehyde. 4-Methylcatechol + Oxygen <=> 2-Hydroxy-5-methyl-cis,cis-muconic semialdehyde (R05295, EC 1.13.11.2). Catalysed by catechol 2,3-dioxygenase: SAS1128.
  2-Hydroxy-5-methyl-cis,cis-muconate <=> 2-Oxo-5-methyl-cis-muconate (R05389, EC 5.3.2.6). Catalysed by 4-oxalocrotonate tautomerase: SAS1303.
  3-Oxo-OPC8-CoA <=> OPC6-CoA. OPC6-CoA + Acetyl-CoA <=> CoA + 3-Oxo-OPC8-CoA (R07891, EC 2.3.1.16). Catalysed by acetyl-CoA acyltransferase: SAS0207.
  3-Oxo-OPC6-CoA <=> OPC4-CoA. OPC4-CoA + Acetyl-CoA <=> CoA + 3-Oxo-OPC6-CoA (R07895, EC 2.3.1.16). Catalysed by acetyl-CoA acyltransferase: SAS0207.
  3-Oxo-OPC4-CoA <=> (+)-7-Isojasmonic acid CoA. (+)-7-Isojasmonic acid CoA + Acetyl-CoA <=> CoA + 3-Oxo-OPC4-CoA (R07899, EC 2.3.1.16). Catalysed by acetyl-CoA acyltransferase: SAS0207.
  Pyruvate <=> Oxaloacetate. ATP + Pyruvate + HCO3- <=> ADP + Orthophosphate + Oxaloacetate (R00344, EC 6.4.1.1). Catalysed by pyruvate carboxylase: SAS1049.
  2-Oxoglutarate <=> L-Glutamate. L-Glutamate + NADP+ + H2O <=> 2-Oxoglutarate + Ammonia + NADPH + H+ (R00248, EC 1.4.1.13). Catalysed by glutamate synthase (NADPH) large chain: SAS0429; glutamate synthase (NADPH) small chain: SAS0430.
  D-Erythrose 4-phosphate + Glycerone phosphate <=> Sedoheptulose 1,7-bisphosphate. Sedoheptulose 1,7-bisphosphate <=> Glycerone phosphate + D-Erythrose 4-phosphate (R01829, EC 4.1.2.13). Catalysed by fructose-bisphosphate aldolase, class I: SAS2491; fructose-bisphosphate aldolase, class II: SAS2028.
  5'-Methylthioadenosine <=> 5-Methylthio-D-ribose. 5'-Methylthioadenosine + H2O <=> Adenine + 5-Methylthio-D-ribose (R01401, EC 3.2.2.9). Catalysed by adenosylhomocysteine nucleosidase: SAS1536.
  5'-Methylthioadenosine <=> S-Methyl-5-thio-D-ribose 1-phosphate. 5'-Methylthioadenosine + Orthophosphate <=> Adenine + S-Methyl-5-thio-D-ribose 1-phosphate (R01402, EC 2.4.2.28). Catalysed by purine-nucleoside/S-methyl-5'-thioadenosine phosphorylase / adenosine deaminase: SAS1121.
  CTP + D-Ribitol 5-phosphate <=> CDP-ribitol. CTP + D-Ribitol 5-phosphate <=> Diphosphate + CDP-ribitol (R02921, EC 2.7.7.40). Catalysed by D-ribitol-5-phosphate cytidylyltransferase: SAS0227, SAS0232.
  Glutaryl-CoA <=> Crotonoyl-CoA. Glutaryl-CoA + Electron-transferring flavoprotein <=> Crotonoyl-CoA + Reduced electron-transferring flavoprotein + CO2 (R02488, EC 1.3.8.6). Catalysed by glutaryl-CoA dehydrogenase: SAS0209.
  Hydroxypyruvate <=> D-Glycerate. D-Glycerate + NAD+ <=> Hydroxypyruvate + NADH + H+ (R01388, EC 1.1.1.26). Catalysed by glyoxylate reductase: SAS0800.
  D-Glycerate <=> 2-Phospho-D-glycerate. D-Glycerate + ATP <=> 2-Phospho-D-glycerate + ADP (R08572, EC 2.7.1.165). Catalysed by glycerate 2-kinase: SAS0707, SAS2324.
  2-Phosphoglycolate <=> Glycolate. 2-Phosphoglycolate + H2O <=> Glycolate + Orthophosphate (R01334, EC 3.1.3.18). Catalysed by phosphoglycolate phosphatase: SAS0513, SAS0530.
  Uridine <=> alpha-D-Ribose 1-phosphate. Uridine + Orthophosphate <=> Uracil + alpha-D-Ribose 1-phosphate (R01876, EC 2.4.2.2). Catalysed by pyrimidine-nucleoside phosphorylase: SAS2039.
  Guanosine <=> alpha-D-Ribose 1-phosphate. Guanosine + Orthophosphate <=> Guanine + alpha-D-Ribose 1-phosphate (R02147, EC 2.4.2.1). Catalysed by purine-nucleoside phosphorylase: SAS0110, SAS2041; purine-nucleoside/S-methyl-5'-thioadenosine phosphorylase / adenosine deaminase: SAS1121.
  Adenylyl-[sulfur-carrier protein] <=> Thiocarboxy-[sulfur-carrier protein]. [Enzyme]-S-sulfanylcysteine + Adenylyl-[sulfur-carrier protein] + Reduced acceptor <=> AMP + Thiocarboxy-[sulfur-carrier protein] + [Enzyme]-cysteine + Acceptor (R07461, EC 2.8.1.4). Catalysed by tRNA uracil 4-sulfurtransferase: SAS1642.
  4-Amino-5-hydroxymethyl-2-methylpyrimidine diphosphate + 2-(2-Carboxy-4-methylthiazol-5-yl)ethyl phosphate <=> Thiamin monophosphate. 4-Amino-5-hydroxymethyl-2-methylpyrimidine diphosphate + 2-(2-Carboxy-4-methylthiazol-5-yl)ethyl phosphate <=> Thiamin monophosphate + Diphosphate + CO2 (R10712, EC 2.5.1.3). Catalysed by thiamine-phosphate pyrophosphorylase: SAS1995.
  2-Methoxy-6-all-trans-polyprenyl-1,4-benzoquinol <=> 5-Methoxy-2-methyl-3-(all-trans-polyprenyl)benzene-1,4-diol. S-Adenosyl-L-methionine + 2-Methoxy-6-all-trans-polyprenyl-1,4-benzoquinol <=> S-Adenosyl-L-homocysteine + 5-Methoxy-2-methyl-3-(all-trans-polyprenyl)benzene-1,4-diol (R09737, EC 2.1.1.201). Catalysed by demethylmenaquinone methyltransferase / 2-methoxy-6-polyprenyl-1,4-benzoquinol methylase: SAS1412.
  Xylitol <=> D-Xylulose. Xylitol + NAD+ <=> D-Xylulose + NADH + H+ (R01896, EC 1.1.1.14). Catalysed by L-iditol 2-dehydrogenase: SAS0224, SAS0226.
  N-Succinyl-LL-2,6-diaminoheptanedioate <=> LL-2,6-Diaminoheptanedioate. N-Succinyl-LL-2,6-diaminoheptanedioate + H2O <=> Succinate + LL-2,6-Diaminoheptanedioate (R02734, EC 3.5.1.18). Catalysed by succinyl-diaminopimelate desuccinylase: SAS1677, SAS1926.
  3-Oxoadipyl-CoA <=> Succinyl-CoA. Succinyl-CoA + Acetyl-CoA <=> CoA + 3-Oxoadipyl-CoA (R00829, EC 2.3.1.16). Catalysed by acetyl-CoA acyltransferase: SAS0207.
  Nicotinate D-ribonucleotide <=> Deamino-NAD+. ATP + Nicotinate D-ribonucleotide <=> Diphosphate + Deamino-NAD+ (R03005, EC 2.7.7.18). Catalysed by nicotinate-nucleotide adenylyltransferase: SAS1531.
  Deamino-NAD+ <=> NAD+. ATP + Deamino-NAD+ + Ammonia <=> AMP + Diphosphate + NAD+ (R00189, EC 6.3.1.5). Catalysed by NAD+ synthase: SAS1836.
  L-Leucine <=> 4-Methyl-2-oxopentanoate. L-Leucine + 2-Oxoglutarate <=> 4-Methyl-2-oxopentanoate + L-Glutamate (R01090, EC 2.6.1.42). Catalysed by branched-chain amino acid aminotransferase: SAS0512.
  4-Methyl-2-oxopentanoate + Thiamin diphosphate <=> 3-Methyl-1-hydroxybutyl-ThPP + CO2 (R07601, EC 1.2.4.4). Catalysed by 2-oxoisovalerate dehydrogenase E1 component subunit alpha: SAS1456; 2-oxoisovalerate dehydrogenase E1 component subunit beta: SAS1455.
  3-Methyl-1-hydroxybutyl-ThPP + Enzyme N6-(lipoyl)lysine <=> [Dihydrolipoyllysine-residue (2-methylpropanoyl)transferase] S-(3-methylbutanoyl)dihydrolipoyllysine + Thiamin diphosphate (R07602, EC 1.2.4.4). Catalysed by 2-oxoisovalerate dehydrogenase E1 component subunit alpha: SAS1456; 2-oxoisovalerate dehydrogenase E1 component subunit beta: SAS1455.
  [Dihydrolipoyllysine-residue (2-methylpropanoyl)transferase] S-(3-methylbutanoyl)dihydrolipoyllysine <=> 3-Methylbutanoyl-CoA + Enzyme N6-(dihydrolipoyl)lysine. 3-Methylbutanoyl-CoA + Enzyme N6-(dihydrolipoyl)lysine <=> CoA + [Dihydrolipoyllysine-residue (2-methylpropanoyl)transferase] S-(3-methylbutanoyl)dihydrolipoyllysine (R04097, EC 2.3.1.168). Catalysed by 2-oxoisovalerate dehydrogenase E2 component (dihydrolipoyl transacylase): SAS1454.
  D-Fructose 6-phosphate <=> D-Mannose 6-phosphate. D-Mannose 6-phosphate <=> D-Fructose 6-phosphate (R00772, EC 5.3.1.8). Catalysed by mannose-6-phosphate isomerase: SAS2046, SAS2528.
  4-(Cytidine 5'-diphospho)-2-C-methyl-D-erythritol <=> 2-Phospho-4-(cytidine 5'-diphospho)-2-C-methyl-D-erythritol. 4-(Cytidine 5'-diphospho)-2-C-methyl-D-erythritol + ATP <=> 2-Phospho-4-(cytidine 5'-diphospho)-2-C-methyl-D-erythritol + ADP (R05634, EC 2.7.1.148). Catalysed by 4-diphosphocytidyl-2-C-methyl-D-erythritol kinase: SAS0452.
  Anthraniloyl-CoA <=> 2-Methylquinolin-4-ol. Anthraniloyl-CoA + 2 Malonyl-CoA <=> 2-Methylquinolin-4-ol + 3 CO2 + 3 CoA (R12049, EC 2.3.1.-). Catalysed by acyl carrier protein: SAS1166.
  Indoleglycerol phosphate <=> Indole. Indoleglycerol phosphate <=> Indole + D-Glyceraldehyde 3-phosphate (R02340, EC 4.2.1.20). Catalysed by tryptophan synthase alpha chain: SAS1313; tryptophan synthase beta chain: SAS1312.
  Acetate <=> Acetyl-CoA. ATP + Acetate + CoA <=> AMP + Diphosphate + Acetyl-CoA (R00235, EC 6.2.1.1). Catalysed by acetyl-CoA synthetase: SAS1659, SAS2494.
  5,10-Methylenetetrahydrofolate <=> 5-Methyltetrahydrofolate. 5-Methyltetrahydrofolate + NAD+ <=> 5,10-Methylenetetrahydrofolate + NADH + H+ (R07168, EC 1.5.1.54). Catalysed by methionine synthase / methylenetetrahydrofolate reductase (NADH): SAS0333.
  Adenosine <=> Inosine. Adenosine + H2O <=> Inosine + Ammonia (R01560, EC 3.5.4.4). Catalysed by purine-nucleoside/S-methyl-5'-thioadenosine phosphorylase / adenosine deaminase: SAS1121.
  Inosine <=> Hypoxanthine. Inosine + Orthophosphate <=> Hypoxanthine + alpha-D-Ribose 1-phosphate (R01863, EC 2.4.2.1). Catalysed by purine-nucleoside phosphorylase: SAS0110, SAS2041; purine-nucleoside/S-methyl-5'-thioadenosine phosphorylase / adenosine deaminase: SAS1121.
  Thiamin monophosphate <=> Thiamine. Thiamin monophosphate + H2O <=> Thiamine + Orthophosphate (R02135, EC 3.1.3.1, 3.1.3.100). Catalysed by alkaline phosphatase: SAS2513; ribosome biogenesis GTPase / thiamine phosphate phosphatase: SAS1155.
  Thiamine <=> Thiamin diphosphate. ATP + Thiamine <=> AMP + Thiamin diphosphate (R00619, EC 2.7.6.2). Catalysed by thiamine pyrophosphokinase: SAS1157.
  UDP-N-acetyl-alpha-D-glucosamine <=> UDP-2-acetamido-4-dehydro-2,6-dideoxyglucose. UDP-N-acetyl-alpha-D-glucosamine <=> UDP-2-acetamido-4-dehydro-2,6-dideoxyglucose + H2O (R10266, EC 4.2.1.135). Catalysed by UDP-N-acetylglucosamine 4,6-dehydratase: SAS0127.
  2-trans,6-trans-Farnesal <=> Farnesoic acid. 2-trans,6-trans-Farnesal + NAD+ + H2O <=> Farnesoic acid + NADH + H+ (R08146, EC 1.2.1.3). Catalysed by aldehyde dehydrogenase (NAD+): SAS0142, SAS2025.
  L-Threonine <=> 2-Oxobutanoate. L-Threonine <=> 2-Oxobutanoate + Ammonia (R00996, EC 4.3.1.19). Catalysed by threonine dehydratase: SAS1381, SAS1966.
  Pimelate <=> Pimeloyl-CoA. ATP + Pimelate + CoA <=> AMP + Diphosphate + Pimeloyl-CoA (R03209, EC 6.2.1.14). Catalysed by 6-carboxyhexanoate--CoA ligase: SAS2314.
  7,8-Dihydroneopterin 3'-triphosphate <=> 6-Pyruvoyltetrahydropterin. 7,8-Dihydroneopterin 3'-triphosphate <=> 6-Pyruvoyltetrahydropterin + Triphosphate (R04286, EC 4.2.3.12). Catalysed by 6-pyruvoyltetrahydropterin/6-carboxytetrahydropterin synthase: SAS0676.
  Ammonia <=> L-Glutamine. ATP + L-Glutamate + Ammonia <=> ADP + Orthophosphate + L-Glutamine (R00253, EC 6.3.1.2). Catalysed by glutamine synthetase: SAS1242.
  L-Arginine <=> L-Ornithine + Urea. L-Arginine + H2O <=> L-Ornithine + Urea (R00551, EC 3.5.3.1). Catalysed by arginase: SAS2066.
  O-Phospho-L-homoserine <=> L-Threonine. O-Phospho-L-homoserine + H2O <=> L-Threonine + Orthophosphate (R01466, EC 4.2.3.1). Catalysed by threonine synthase: SAS1269.
  Ascorbate <=> L-Ascorbate 6-phosphate. Protein N(pi)-phospho-L-histidine + Ascorbate <=> Protein histidine + L-Ascorbate 6-phosphate (R07671, EC 2.7.1.194). Catalysed by ascorbate PTS system EIIA or EIIAB component: SAS0308; ascorbate PTS system EIIB component: SAS0307; ascorbate PTS system EIIC component: SAS0306.
  L-Serine <=> Pyruvate. L-Serine <=> Pyruvate + Ammonia (R00220, EC 4.3.1.17, 4.3.1.19). Catalysed by L-serine dehydratase: SAS2416, SAS2417; threonine dehydratase: SAS1381, SAS1966.
  3-Aminopropanal <=> beta-Alanine. 3-Aminopropanal + NAD+ + H2O <=> beta-Alanine + NADH + H+ (R00904, EC 1.2.1.3). Catalysed by aldehyde dehydrogenase (NAD+): SAS0142, SAS2025.
  8-Amino-7-(carboxyamino)nonanoate <=> Dethiobiotin. 8-Amino-7-(carboxyamino)nonanoate + ATP <=> Dethiobiotin + ADP + Orthophosphate (R12934, EC 6.3.3.3). Catalysed by dethiobiotin synthetase: SAS2318.
  Decaprenol phosphate + UDP-N-acetyl-D-glucosamine <=> GlcNAc-pyrophosphoryldecaprenol. UDP-N-acetyl-D-glucosamine + Decaprenol phosphate <=> UMP + GlcNAc-pyrophosphoryldecaprenol (R12075, EC 2.7.8.35). Catalysed by UDP-GlcNAc:undecaprenyl-phosphate/decaprenyl-phosphate GlcNAc-1-phosphate transferase: SAS0712.
  1D-myo-Inositol 3-phosphate <=> myo-Inositol. 1D-myo-Inositol 3-phosphate + H2O <=> myo-Inositol + Orthophosphate (R01187, EC 3.1.3.25). Catalysed by myo-inositol-1(or 4)-monophosphatase: SAS1042, SAS2203.
  N4-Acetylaminobutanal <=> 4-Acetamidobutanoate. N4-Acetylaminobutanal + NAD+ + H2O <=> 4-Acetamidobutanoate + NADH + H+ (R05050, EC 1.2.1.3). Catalysed by aldehyde dehydrogenase (NAD+): SAS0142, SAS2025.
  Sulfite <=> Hydrogen sulfide. Hydrogen sulfide + 3 NADP+ + 3 H2O <=> Sulfite + 3 NADPH + 3 H+ (R00858, EC 1.8.1.2). Catalysed by sulfite reductase (NADPH) flavoprotein alpha-component: SAS2506.
  1-Acyl-sn-glycerol 3-phosphate <=> Phosphatidate. Phosphatidate + CoA <=> 1-Acyl-sn-glycerol 3-phosphate + Acyl-CoA (R02241, EC 2.3.1.51). Catalysed by 1-acyl-sn-glycerol-3-phosphate acyltransferase: SAS1653.
  [Lipoyl-carrier protein E2]-N6-octanoyl-L-lysine <=> Enzyme N6-(dihydrolipoyl)lysine. [Lipoyl-carrier protein E2]-N6-octanoyl-L-lysine + [Fe-S] cluster scaffold protein carrying a [4Fe-4S]2+ cluster + 2 S-Adenosyl-L-methionine + 2 Reduced [2Fe-2S] ferredoxin + 8 H+ <=> Enzyme N6-(dihydrolipoyl)lysine + [Fe-S] cluster scaffold protein + 2 Hydrogen sulfide + 4 Fe2+ + 2 L-Methionine + 2 5'-Deoxyadenosine + 2 Oxidized [2Fe-2S] ferredoxin (R12423, EC 2.8.1.8). Catalysed by lipoyl synthase: SAS0795.
  2,5-Dioxopentanoate <=> 2-Oxoglutarate. 2,5-Dioxopentanoate + NADP+ + H2O <=> 2-Oxoglutarate + NADPH + H+ (R00264, EC 1.2.1.3). Catalysed by aldehyde dehydrogenase (NAD+): SAS0142, SAS2025.
  3-Phospho-D-glycerate <=> 3-Phosphonooxypyruvate. 3-Phospho-D-glycerate + NAD+ <=> 3-Phosphonooxypyruvate + NADH + H+ (R01513, EC 1.1.1.95). Catalysed by D-3-phosphoglycerate dehydrogenase / 2-oxoglutarate reductase: SAS1650.
  4-Aminobutanoate <=> Succinate semialdehyde. 4-Aminobutanoate + 2-Oxoglutarate <=> Succinate semialdehyde + L-Glutamate (R01648, EC 2.6.1.19). Catalysed by 4-aminobutyrate aminotransferase: SAS2489.
  Phosphatidate <=> CDP-diacylglycerol. CTP + Phosphatidate <=> Diphosphate + CDP-diacylglycerol (R01799, EC 2.7.7.41). Catalysed by phosphatidate cytidylyltransferase: SAS1195.
  L-Arogenate <=> L-Phenylalanine. L-Arogenate <=> L-Phenylalanine + H2O + CO2 (R00691, EC 4.2.1.51). Catalysed by prephenate dehydratase: SAS1839.
  L-Glutamate 5-semialdehyde <=> L-Glutamate. L-Glutamate 5-semialdehyde + NADP+ + H2O <=> L-Glutamate + NADPH + H+ (R13148, EC 1.2.1.88). Catalysed by 1-pyrroline-5-carboxylate dehydrogenase: SAS2440.
  Nitrate <=> Nitrite. Nitrate + Hydroquinone <=> Nitrite + Quinone + H2O (R09497, EC 1.7.5.1). Catalysed by nitrate reductase / nitrite oxidoreductase, alpha subunit: SAS2288; nitrate reductase / nitrite oxidoreductase, beta subunit: SAS2287; nitrate reductase gamma subunit: SAS2285.
  D-Glucose 1-phosphate <=> D-Glucose 6-phosphate (R08639, EC 5.4.2.2). Catalysed by phosphoglucomutase: SAS2378.
  Hexadecanoic acid <=> Palmitoyl-CoA. ATP + Hexadecanoic acid + CoA <=> AMP + Palmitoyl-CoA + Diphosphate (R01280, EC 6.2.1.3). Catalysed by long-chain-fatty-acid---CoA ligase: SAS0210.
  D-Ribose 5-phosphate <=> 5-Phospho-alpha-D-ribose 1-diphosphate. ATP + D-Ribose 5-phosphate <=> AMP + 5-Phospho-alpha-D-ribose 1-diphosphate (R01049, EC 2.7.6.1). Catalysed by ribose-phosphate pyrophosphokinase: SAS0457.
  D-Ribose 5-phosphate + D-Glyceraldehyde 3-phosphate + L-Glutamine <=> Pyridoxal phosphate. D-Ribose 5-phosphate + D-Glyceraldehyde 3-phosphate + L-Glutamine <=> Pyridoxal phosphate + L-Glutamate + 3 H2O + Orthophosphate (R10089, EC 4.3.3.6). Catalysed by pyridoxal 5'-phosphate synthase pdxS subunit: SAS0476; pyridoxal 5'-phosphate synthase pdxT subunit: SAS0477.
  2-Oxoadipate <=> Glutaryl-CoA. 2-Oxoadipate + CoA + NAD+ <=> Glutaryl-CoA + CO2 + NADH + H+ (R01933, EC 1.2.1.-). Catalysed by dihydrolipoyl dehydrogenase: SAS1031, SAS1457; 2-oxoglutarate dehydrogenase E2 component (dihydrolipoamide succinyltransferase): SAS1355.
  Malonyl-[acyl-carrier protein] + Hexadecanoyl-[acp] <=> 3-Oxostearoyl-[acp]. Hexadecanoyl-[acp] + Malonyl-[acyl-carrier protein] <=> 3-Oxostearoyl-[acp] + Acyl-carrier protein + CO2 (R07762, EC 2.3.1.179). Catalysed by 3-oxoacyl-[acyl-carrier-protein] synthase II: SAS0854.
  3-Oxostearoyl-[acp] <=> (3R)-3-Hydroxyoctadecanoyl-[acyl-carrier protein]. 3-Oxostearoyl-[acp] + NADPH + H+ <=> (3R)-3-Hydroxyoctadecanoyl-[acyl-carrier protein] + NADP+ (R07763, EC 1.1.1.100). Catalysed by 3-oxoacyl-[acyl-carrier protein] reductase: SAS1165, SAS1214.
  (3R)-3-Hydroxyoctadecanoyl-[acyl-carrier protein] <=> (2E)-Octadecenoyl-[acp]. (3R)-3-Hydroxyoctadecanoyl-[acyl-carrier protein] <=> (2E)-Octadecenoyl-[acp] + H2O (R07764, EC 2.3.1.-, 4.2.1.-). Catalysed by 3-hydroxyacyl-[acyl-carrier-protein] dehydratase: SAS2002.
  (2E)-Octadecenoyl-[acp] <=> Octadecanoyl-[acyl-carrier protein]. (2E)-Octadecenoyl-[acp] + NADH + H+ <=> Octadecanoyl-[acyl-carrier protein] + NAD+ (R07765, EC 1.3.1.9). Catalysed by enoyl-[acyl-carrier protein] reductase I: SAS0880.
  Octanoic acid <=> [Lipoyl-carrier protein E2]-N6-octanoyl-L-lysine. ATP + Octanoic acid + Lipoyl-carrier protein E2 <=> [Lipoyl-carrier protein E2]-N6-octanoyl-L-lysine + AMP + Diphosphate (R12429, EC 6.3.1.20). Catalysed by lipoate---protein ligase: SAS0304, SAS0960.
  Retinol <=> Retinal. Retinol + NAD+ <=> Retinal + NADH + H+ (R02124, EC 1.1.1.1). Catalysed by alcohol dehydrogenase, propanol-preferring: SAS0573.
  CoA <=> Acyl-carrier protein. CoA + Apo-[acyl-carrier protein] <=> Adenosine 3',5'-bisphosphate + Acyl-carrier protein (R01625, EC 2.7.8.7). Catalysed by holo-[acyl-carrier protein] synthase: SAS1976.
  3-Oxopropanoate <=> beta-Alanine. beta-Alanine + 2-Oxoglutarate <=> 3-Oxopropanoate + L-Glutamate (R00908, EC 2.6.1.19). Catalysed by 4-aminobutyrate aminotransferase: SAS2489.
  Propanoyl-CoA <=> Propanoyl phosphate. Propanoyl-CoA + Orthophosphate <=> Propanoyl phosphate + CoA (R00921, EC 2.3.1.8). Catalysed by phosphate acetyltransferase: SAS0547.
  Propanoyl-CoA <=> 2-Methylacetoacetyl-CoA. Propanoyl-CoA + Acetyl-CoA <=> CoA + 2-Methylacetoacetyl-CoA (R00927, EC 2.3.1.16). Catalysed by acetyl-CoA acyltransferase: SAS0207.
  Propanoyl-CoA <=> Enzyme N6-(S-propyldihydrolipoyl)lysine. Propanoyl-CoA + Enzyme N6-(dihydrolipoyl)lysine <=> CoA + Enzyme N6-(S-propyldihydrolipoyl)lysine (R10998, EC 2.3.1.168). Catalysed by 2-oxoisovalerate dehydrogenase E2 component (dihydrolipoyl transacylase): SAS1454.
  L-Glutamate <=> L-Glutamine. L-Glutamine + H2O <=> L-Glutamate + Ammonia (R00256, EC 3.5.1.2, 6.3.5.5). Catalysed by carbamoyl-phosphate synthase large subunit: SAS1137; carbamoyl-phosphate synthase small subunit: SAS1136; phosphoribosylformylglycinamidine synthase subunit PurQ / glutaminase: SAS1004.
  2-Oxoglutaramate <=> 2-Oxoglutarate. 2-Oxoglutaramate + H2O <=> 2-Oxoglutarate + Ammonia (R00269, EC 3.5.1.3). Catalysed by omega-amidase: SAS1940.
  L-Glutamate <=> D-Glutamate (R00260, EC 5.1.1.3). Catalysed by glutamate racemase: SAS1084.
  2-Oxoglutarate <=> L-Glutamate. 2 L-Glutamate + NADP+ <=> L-Glutamine + 2-Oxoglutarate + NADPH + H+ (R00114, EC 1.4.1.13). Catalysed by glutamate synthase (NADPH) large chain: SAS0429; glutamate synthase (NADPH) small chain: SAS0430.
  L-Glutamate <=> (S)-1-Pyrroline-5-carboxylate. (S)-1-Pyrroline-5-carboxylate + NAD+ + 2 H2O <=> L-Glutamate + NADH + H+ (R00707, EC 1.2.1.88). Catalysed by 1-pyrroline-5-carboxylate dehydrogenase: SAS2440.
  2-Oxoglutarate <=> L-Glutamate. L-Glutamate + NAD+ + H2O <=> 2-Oxoglutarate + Ammonia + NADH + H+ (R00243, EC 1.4.1.2). Catalysed by glutamate dehydrogenase: SAS0828.
  L-erythro-4-Hydroxyglutamate <=> L-1-Pyrroline-3-hydroxy-5-carboxylate. L-1-Pyrroline-3-hydroxy-5-carboxylate + NAD+ + 2 H2O <=> L-erythro-4-Hydroxyglutamate + NADH + H+ (R04444, EC 1.2.1.88). Catalysed by 1-pyrroline-5-carboxylate dehydrogenase: SAS2440.
  L-erythro-4-Hydroxyglutamate <=> L-1-Pyrroline-3-hydroxy-5-carboxylate. L-1-Pyrroline-3-hydroxy-5-carboxylate + NADP+ + 2 H2O <=> L-erythro-4-Hydroxyglutamate + NADPH + H+ (R04445, EC 1.2.1.88). Catalysed by 1-pyrroline-5-carboxylate dehydrogenase: SAS2440.
  L-erythro-4-Hydroxyglutamate <=> L-4-Hydroxyglutamate semialdehyde. L-erythro-4-Hydroxyglutamate + NADH + H+ <=> L-4-Hydroxyglutamate semialdehyde + NAD+ + H2O (R05051, EC 1.2.1.88). Catalysed by 1-pyrroline-5-carboxylate dehydrogenase: SAS2440.
  (4R)-4-Hydroxy-2-oxoglutarate <=> L-erythro-4-Hydroxyglutamate. D-Aspartate + (4R)-4-Hydroxy-2-oxoglutarate <=> Oxaloacetate + L-erythro-4-Hydroxyglutamate (R05053, EC 2.6.1.21). Catalysed by D-alanine transaminase: SAS1676.
  Pyridoxine <=> Pyridoxine phosphate. ATP + Pyridoxine <=> ADP + Pyridoxine phosphate (R01909, EC 2.7.1.35). Catalysed by pyridoxine kinase: SAS0538.
  Glycine <=> L-2-Amino-3-oxobutanoic acid. Acetyl-CoA + Glycine <=> CoA + L-2-Amino-3-oxobutanoic acid (R00371, EC 2.3.1.29). Catalysed by glycine C-acetyltransferase: SAS0508.
  Glycine <=> L-Threonine. L-Threonine <=> Glycine + Acetaldehyde (R00751, EC 4.1.2.48). Catalysed by threonine aldolase: SAS1256.
  Ammonia <=> Carbamoyl phosphate. ATP + Ammonia + HCO3- <=> ADP + Carbamoyl phosphate + H2O (R00150, EC 2.7.2.2). Catalysed by carbamate kinase: SAS1103, SAS2518.
  Acetate <=> Acetyl adenylate. ATP + Acetate <=> Diphosphate + Acetyl adenylate (R00316, EC 6.2.1.1). Catalysed by acetyl-CoA synthetase: SAS1659, SAS2494.
  Acetyl adenylate <=> Acetyl-CoA. Acetyl adenylate + CoA <=> AMP + Acetyl-CoA (R00236, EC 6.2.1.1). Catalysed by acetyl-CoA synthetase: SAS1659, SAS2494.
  Acetaldehyde <=> Acetate. Acetaldehyde + NAD+ + H2O <=> Acetate + NADH + H+ (R00710, EC 1.2.1.3). Catalysed by aldehyde dehydrogenase (NAD+): SAS0142, SAS2025.
  (S)-Lactate <=> Lactoyl-CoA. Lactoyl-CoA + Propanoate <=> (S)-Lactate + Propanoyl-CoA (R01449, EC 2.8.3.1). Catalysed by propionate CoA-transferase: SAS0211.
  (R)-Lactate <=> Methylglyoxal. (R)-Lactate <=> Methylglyoxal + H2O (R09796, EC 4.2.1.130). Catalysed by D-lactate dehydratase / protein deglycase: SAS0509.
  Pyruvate <=> Acetyl phosphate. Pyruvate + Orthophosphate + Oxygen <=> Acetyl phosphate + Hydrogen peroxide + CO2 (R00207, EC 1.2.3.3). Catalysed by pyruvate oxidase: SAS2425.
  Acetyl phosphate <=> Acetate. Acetyl phosphate + H2O <=> Acetate + Orthophosphate (R00317, EC 3.6.1.7). Catalysed by acylphosphatase: SAS1345.
  Pyruvate <=> Acetyl-CoA. Acetyl-CoA + Formate <=> CoA + Pyruvate (R00212, EC 2.3.1.54). Catalysed by formate C-acetyltransferase: SAS0201.
  Pyruvate <=> (S)-Lactate. (S)-Lactate + NAD+ <=> Pyruvate + NADH + H+ (R00703, EC 1.1.1.27). Catalysed by L-lactate dehydrogenase: SAS0217, SAS2487.
  Pyruvate <=> (R)-Lactate. (R)-Lactate + NAD+ <=> Pyruvate + NADH + H+ (R00704, EC 1.1.1.28). Catalysed by D-lactate dehydrogenase: SAS2410, SAS2445.
  Pyruvate <=> L-Cysteine. L-Cysteine + H2O <=> Hydrogen sulfide + Pyruvate + Ammonia (R00782, EC 4.4.1.1, 4.4.1.13). Catalysed by cysteine-S-conjugate beta-lyase: SAS0334; cystathionine gamma-lyase / homocysteine desulfhydrase: SAS0418.
  L-Cystine <=> Thiocysteine. L-Cystine + H2O <=> Pyruvate + Ammonia + Thiocysteine (R02408, EC 4.4.1.1, 4.4.1.13). Catalysed by cysteine-S-conjugate beta-lyase: SAS0334; cystathionine gamma-lyase / homocysteine desulfhydrase: SAS0418.
  Pyruvate <=> D-Alanine. D-Alanine + 2-Oxoglutarate <=> Pyruvate + D-Glutamate (R01148, EC 2.6.1.21). Catalysed by D-alanine transaminase: SAS1676.
  D-Alanine <=> D-Alanyl-D-alanine. ATP + 2 D-Alanine <=> ADP + Orthophosphate + D-Alanyl-D-alanine (R01150, EC 6.3.2.4). Catalysed by D-alanine-D-alanine ligase: SAS1987.
  D-Alanine <=> O-D-Alanyl-poly(ribitol phosphate). ATP + D-Alanine + Poly(ribitol phosphate) <=> AMP + Diphosphate + O-D-Alanyl-poly(ribitol phosphate) (R02718, EC 6.1.1.13). Catalysed by D-alanine--poly(phosphoribitol) ligase subunit 1: SAS0802; D-alanine--poly(phosphoribitol) ligase subunit 2: SAS0804.
  Pyruvate <=> D-Alanine. D-Amino acid + Pyruvate <=> 2-Oxo acid + D-Alanine (R01344, EC 2.6.1.21). Catalysed by D-alanine transaminase: SAS1676.
  L-Cysteine + [Enzyme]-cysteine <=> [Enzyme]-S-sulfanylcysteine. [Enzyme]-cysteine + L-Cysteine <=> [Enzyme]-S-sulfanylcysteine + L-Alanine (R07460, EC 2.8.1.7). Catalysed by cysteine desulfurase: SAS1558, SAS1643.
  Phosphoenolpyruvate <=> Pyruvate. Nucleoside triphosphate + Pyruvate <=> NDP + Phosphoenolpyruvate (R02320, EC 2.7.1.40). Catalysed by pyruvate kinase: SAS1625.
  Glyoxylate <=> Glycolate. Glycolate + NAD+ <=> Glyoxylate + NADH + H+ (R00717, EC 1.1.1.26). Catalysed by glyoxylate reductase: SAS0800.
  2-Oxoglutarate <=> Succinyl-CoA. 2-Oxoglutarate + CoA + NAD+ <=> Succinyl-CoA + CO2 + NADH + H+ (R08549, EC 1.2.1.105). Catalysed by 2-oxoglutarate dehydrogenase E1 component: SAS1356; dihydrolipoyl dehydrogenase: SAS1031, SAS1457; 2-oxoglutarate dehydrogenase E2 component (dihydrolipoamide succinyltransferase): SAS1355.
  D-Glutamate <=> D-Glutamine. D-Glutamine + H2O <=> D-Glutamate + Ammonia (R01579, EC 3.5.1.2). Catalysed by phosphoribosylformylglycinamidine synthase subunit PurQ / glutaminase: SAS1004.
  2-Hydroxy-6-oxoocta-2,4,7-trienoate <=> 3-Vinylcatechol. 3-Vinylcatechol + Oxygen <=> 2-Hydroxy-6-oxoocta-2,4,7-trienoate (R05404, EC 1.13.11.2). Catalysed by catechol 2,3-dioxygenase: SAS1128.

Name of this pathway: Metabolic pathways - Staphylococcus aureus subsp. aureus MSSA476 (MSSA)
KEGG pathway sas01100
